A KEGG organism pathway
Organism: Bordetella pertussis CS (Prokaryotes > Bacteria > Betaproteobacteria > Bordetella)
Derived from the reference map by orthology, which does not show that the pathway is active here.

Reactions:
* Sulfate <=> Adenylyl sulfate. ATP + Sulfate <=> Diphosphate + Adenylyl sulfate (R00529, EC 2.7.7.4). Catalysed by sulfate adenylyltransferase subunit 2: cysD (BPTD_0966).
* Sulfite <=> Hydrogen sulfide. Hydrogen sulfide + 3 NADP+ + 3 H2O <=> Sulfite + 3 NADPH + 3 H+ (R00858, EC 1.8.1.2). Catalysed by sulfite reductase (NADPH) flavoprotein alpha-component: BPTD_1200; sulfite reductase (NADPH) hemoprotein beta-component: cysI (BPTD_3384).
* 3-(Methylthio)propanoyl-CoA => 3-(Methylthio)acryloyl-CoA. 3-(Methylthio)propanoyl-CoA + Acceptor <=> 3-(Methylthio)acryloyl-CoA + Reduced acceptor (R11130, EC 1.3.99.41). Catalysed by 3-(methylsulfanyl)propanoyl-CoA dehydrogenase: BPTD_0959.
* L-Serine => O-Acetyl-L-serine. L-Serine + Acetyl-CoA <=> O-Acetyl-L-serine + CoA (R00586, EC 2.3.1.30). Catalysed by serine O-acetyltransferase: srpH (BPTD_1942).
* Thiosulfate => Tetrathionate. 2 Thiosulfate + 2 Ferricytochrome c <=> Tetrathionate + 2 Ferrocytochrome c (R00029, EC 1.8.2.2). Catalysed by thiosulfate dehydrogenase: BPTD_1561.
* Thiosulfate => Sulfite. Thiosulfate + Cyanide ion <=> Sulfite + Thiocyanate (R01931, EC 2.8.1.1). Catalysed by thiosulfate/3-mercaptopyruvate sulfurtransferase: BPTD_2240.
* L-Homoserine => O-Succinyl-L-homoserine. Succinyl-CoA + L-Homoserine <=> CoA + O-Succinyl-L-homoserine (R01777, EC 2.3.1.46). Catalysed by homoserine O-acetyltransferase/O-succinyltransferase: metX (BPTD_0046).
* Methanesulfonic acid => Sulfite. Methanesulfonic acid + NADH + H+ + Oxygen <=> Formaldehyde + NAD+ + Sulfite + H2O (R09513, EC 1.14.13.111). Catalysed by toluene monooxygenase electron transfer component: BPTD_0064.

Other genes on the map:
* BPTD_0470: ABC transporter, permease component [K15554]
* BPTD_0471: ABC-transporter, ATP-binding component [K15555; EC 7.6.2.14]
* BPTD_0472: hypothetical protein [K15553]
* sbp (BPTD_0961): sulfate-binding protein precursor [K23163]
* cysA (BPTD_0964): sulfate transport ATP-binding protein [K02045; EC 7.3.2.3]
* BPTD_3619: periplasmic solute-binding protein [K15551]
* BPTD_3620: ABC transport system permease protein [K15552]
* BPTD_3796: ABC transporter permease protein [K15554]
* BPTD_3797: ABC transporter ATP-binding protein [K15555; EC 7.6.2.14]
* BPTD_3798: putative periplasmic protein [K15553]

Compounds on the reference map, across all species:
Acetate; Succinate; 3'-Phosphoadenylyl sulfate; Adenosine 3',5'-bisphosphate; Sulfate; L-Serine; L-Methionine; Acetaldehyde; Sulfur; Sulfite; L-Cysteine; L-Homocysteine; Propanoate; Adenylyl sulfate; Taurine; L-Homoserine; Hydrogen sulfide; Thiosulfate; Methanethiol; Acrylic acid; Dimethyl sulfide; Propenoyl-CoA; O-Acetyl-L-serine; 3-Hydroxypropanoate; O-Succinyl-L-homoserine; 4-Methylthio-2-oxobutanoic acid; Trithionate; Tetrathionate; S-Methyl-L-methionine; 2-(Methylthio)ethanesulfonate; S,S-Dimethyl-beta-propiothetin; 3-(Methylthio)propanoate; Dimethyl sulfone; Dimethyl sulfoxide; Methanesulfonic acid; Alkanesulfonate; S-Sulfanylglutathione; Polysulfide; 3-(Methylthio)propanoyl-CoA; 3-(Methylthio)acryloyl-CoA; (2R)-2-Hydroxy-4-(methylsulfanyl)butanoate; (2R)-4-(Dimethylsulfaniumyl)-2-hydroxybutanoate; Protein-trisulfide; 3-Aminopropyl(dimethyl)sulfanium; 3-Dimethylsulfoniopropionaldehyde

The pathway described above: Sulfur metabolism - Bordetella pertussis CS
KEGG pathway bpc00920
Class: Metabolism > Energy metabolism

Sulfur is an essential element for life and the metabolism of organic sulfur compounds plays an important role in the global sulfur cycle. Sulfur occurs in various oxidation states ranging from +6 in sulfate to -2 in sulfide (H2S). Sulfate reduction can occur in both an energy consuming assimilatory pathway and an energy producing dissimilatory pathway. The assimilatory pathway, which is found in a wide range of organisms, produces reduced sulfur compounds for the biosynthesis of S-containing amino acids and does not lead to direct excretion of sulfide. In the dissimilatory pathway, which is restricted to obligatory anaerobic bacterial and archaeal lineages, sulfate (or sulfur) is the terminal electron acceptor of the respiratory chain producing large quantities of inorganic sulfide. Both pathways start from the activation of sulfate by reaction with ATP to form adenylyl sulfate (APS). In the assimilatory pathway APS is converted to 3'-phosphoadenylyl sulfate (PAPS) and then reduced to sulfite, and sulfite is further reduced to sulfide by the assimilatory sulfite reductase. In the dissimilatory pathway APS is directly reduced to sulfite, and sulfite is further reduced to sulfide by the dissimilatory sulfite reductase. The capacity for oxidation of sulfur is quite widespread among bacteria and archaea, comprising phototrophs and chemolithoautotrophs. The SOX (sulfur-oxidation) system is a well-known sulfur oxidation pathway and is found in both photosynthetic and non-photosynthetic sulfur-oxidizing bacteria. Green sulfur bacteria and purple sulfur bacteria carry out anoxygenic photosynthesis with reduced sulfur compounds such as sulfide and elemental sulfur, as well as thiosulfate (in some species with the SOX system), as the electron donor for photoautotrophic growth. In some chemolithoautotrophic sulfur oxidizers (such as Thiobacillus denitrificans), it has been suggested that dissimilatory sulfur reduction enzymes operate in the reverse direction, forming a sulfur oxidation pathway from sulfite to APS and then to sulfate.

Related pathways:
* Glycine, serine and threonine metabolism; Cysteine and methionine metabolism; Propanoate metabolism; Methane metabolism; Other carbon fixation pathways
